One subsystem of Path2Models BMID000000140737, a genome-scale metabolic model of Prosthecochloris vibrioformis (strain DSM 265): 4 reactions and 6 genes.
The model assigns no subsystems; reactions are grouped by the KEGG pathway of their KEGG reaction, so a group may be only a fragment of its pathway. Arrows are two-way because the pipeline did not curate directions.

reaction | equation | compartment | EC | gene rule | PMID
reduced ferredoxin:acetylene oxidoreductase (ATP-hydrolysing) | 2 H(+) + reduced ferredoxin + H2O + ATP + acetylene ⇌ oxidized ferredoxin + ADP + phosphate + ethene | intracellular | 1.18.6.1 | Cvib_1343 or Cvib_1346 or Cvib_1347 | -
trans-3-Chloro-2-propene-1-ol:NAD+ oxidoreductase | H(+) + NADH(2-) + trans-3-Chloroallyl aldehyde ⇌ 3-chloroprop-2-en-1-ol + NAD(+) | intracellular | 1.1.1.1 | Cvib_0926 or Cvib_0955 | -
cis-3-chloro-2-propene-1-ol:NAD+ oxidoreductase | H(+) + NADH(2-) + cis-3-Chloroallyl aldehyde ⇌ cis-3-chloroprop-2-en-1-ol + NAD(+) | intracellular | 1.1.1.1 | Cvib_0926 or Cvib_0955 | -
Chloroacetic acid halidohydrolase | H(+) + glycolate + Cl(-) ⇌ chloroacetate + H2O | intracellular | 3.8.1.10, 3.8.1.2, 3.8.1.3, 3.8.1.9 | Cvib_0311 | -

Genes: Cvib_1343, Cvib_1346, Cvib_1347, Cvib_0926, Cvib_0955, Cvib_0311

Subsystem: Chloroalkane and chloroalkene degradation